Fructose and mannose metabolism - Helicobacter pylori Shi112
KEGG pathway hhp00051
Organism: Helicobacter pylori Shi112 (Prokaryotes > Bacteria > Campylobacterota > Helicobacter)
Projected from a reference pathway through KEGG orthologs, so not all of it need apply to this organism.
Class: Metabolism > Carbohydrate metabolism

GDP-L-Fuc biosynthesis, GDP-Man => GDP-L-Fuc (module M01016, complete in this genome)
1) GDP-mannose => GDP-4-dehydro-6-deoxy-D-mannose. GDP-mannose <=> GDP-4-dehydro-6-deoxy-D-mannose + H2O (R00888, EC 4.2.1.47). Catalysed by GDPmannose 4,6-dehydratase: HPSH112_00205.
2) GDP-4-dehydro-6-deoxy-D-mannose => GDP-L-fucose. GDP-L-fucose + NADP+ <=> GDP-4-dehydro-6-deoxy-D-mannose + NADPH + H+ (R05692, EC 1.1.1.271). Catalysed by GDP-L-fucose synthase: HPSH112_00210.

GDP-Man biosynthesis, Man => GDP-Man (module M01015, partly present)
1) D-Mannose => D-Mannose 6-phosphate. Reaction R01326. No gene is listed for this step.
2) D-Mannose 6-phosphate <=> D-Mannose 1-phosphate (R01818, EC 5.4.2.8). Catalysed by phosphomannomutase / phosphoglucomutase: HPSH112_06380.
3) D-Mannose 1-phosphate => GDP-mannose. GTP + D-Mannose 1-phosphate <=> Diphosphate + GDP-mannose (R00885, EC 2.7.7.13). Catalysed by mannose-1-phosphate guanylyltransferase: HPSH112_00200.

Further reactions
* D-Fructose 1,6-bisphosphate => D-Fructose 6-phosphate. D-Fructose 1,6-bisphosphate + H2O <=> D-Fructose 6-phosphate + Orthophosphate (R00762, EC 3.1.3.11). Catalysed by fructose-1,6-bisphosphatase I: HPSH112_07860.
* D-Fructose 1,6-bisphosphate <=> D-Glyceraldehyde 3-phosphate. D-Fructose 1,6-bisphosphate <=> Glycerone phosphate + D-Glyceraldehyde 3-phosphate (R01068, EC 4.1.2.13). Catalysed by fructose-bisphosphate aldolase, class II: HPSH112_00860.
* D-Glyceraldehyde 3-phosphate <=> Glycerone phosphate (R01015, EC 5.3.1.1). Catalysed by triosephosphate isomerase (TIM): tpiA (HPSH112_00955).
* D-Fructose 1-phosphate <=> Glycerone phosphate + D-Glyceraldehyde (R02568, EC 4.1.2.13). Catalysed by fructose-bisphosphate aldolase, class II: HPSH112_00860.
* L-Fuculose 1-phosphate => (S)-Lactaldehyde + Glycerone phosphate. L-Fuculose 1-phosphate <=> Glycerone phosphate + (S)-Lactaldehyde (R02262, EC 4.1.2.17). Catalysed by L-fuculose-phosphate aldolase: HPSH112_00545.
* D-Allose 6-phosphate <=> D-Allulose 6-phosphate (R09030, EC 5.3.1.6). Catalysed by ribose 5-phosphate isomerase B: HPSH112_04160.

Modules complete in this genome
* GDP-L-Fuc biosynthesis, GDP-Man => GDP-L-Fuc (M01016)
